One subsystem of Path2Models BMID000000142462, a genome-scale metabolic model of Methanomethylovorans hollandica (strain DSM 15978 / NBRC 107637 / DMS1): 9 reactions and 7 genes.
The model assigns no subsystems; reactions are grouped by the KEGG pathway of their KEGG reaction, so a group may be only a fragment of its pathway. Arrows are two-way because the pipeline did not curate directions.

reaction | equation | compartment | EC | gene rule | PMID
L-cysteine:[ThiI] sulfurtransferase | L-cysteine zwitterion + [Enzyme]-cysteine <-> L-alanine zwitterion + [Enzyme]-S-sulfanylcysteine | intracellular | 2.8.1.7 | nifS [Metho_2275] | -
R07461 | [Enzyme]-S-sulfanylcysteine + C15813 <-> C15814 | intracellular | - | thiI [Metho_0496] | -
ATP:4-methyl-5-(2-hydroxyethyl)-thiazole 2-phosphotransferase | H(+) + ADP + 4-methyl-5-(2-phosphonatooxyethyl)thiazole(2-) <-> ATP + 5-(2-hydroxyethyl)-4-methylthiazole | intracellular | 2.7.1.50 | thiM [Metho_1589] | -
ATP:4-amino-2-methyl-5-phosphomethylpyrimidine phosphotransferase | 2-Methyl-4-amino-5-hydroxymethylpyrimidine diphosphate + ADP <-> ATP + 4-amino-2-methyl-5-phosphonatomethylpyrimidine(2-) | intracellular | 2.7.4.7 | thiD [Metho_0714] | -
ATP:4-amino-5-hydroxymethyl-2-methylpyrimidine 5-phosphotransferase | H(+) + ADP + 4-amino-2-methyl-5-phosphonatomethylpyrimidine(2-) <-> ATP + 4-amino-5-hydroxymethyl-2-methylpyrimidine | intracellular | 2.7.1.49 | thiD [Metho_0714] | -
R03472 | 4-amino-5-hydroxymethyl-2-methylpyrimidine <-> 5-amino-1-(5-phosphonato-D-ribosyl)imidazol-3-ium | intracellular | - | thiC [Metho_0074] or thiC [Metho_1785] | -
2-methyl-4-amino-5-hydroxymethylpyrimidine-diphosphate:4-methyl-5-(2-phosphoethyl)-thiazole 2-methyl-4-aminopyridine-5-methenyltransferase | H(+) + 2-Methyl-4-amino-5-hydroxymethylpyrimidine diphosphate + 4-methyl-5-(2-phosphonatooxyethyl)thiazole(2-) <-> diphosphate(3-) + thiamine(1+) monophosphate(2-) | intracellular | 2.5.1.3 | thiE [Metho_1590] | -
ATP:thiamin-phosphate phosphotransferase | ATP + thiamine(1+) monophosphate(2-) <-> ADP + Thiamine diphosphate | intracellular | 2.7.4.16 | thiL [Metho_2113] | -
Thiamin diphosphate phosphohydrolase | H2O + Thiamine diphosphate <-> H(+) + thiamine(1+) monophosphate(2-) + phosphate | intracellular | 3.6.1.15 | thiL [Metho_2113] | -

Genes: thiL, thiI, nifS, thiC, thiM, thiD, thiE

Subsystem: Thiamine metabolism